Metabolic pathways - Pseudomonas zeae (part 6 of 9)
KEGG pathway pze01100
Organism: Pseudomonas zeae (Prokaryotes > Bacteria > other Gammaproteobacteria > Pseudomonas)
Genes are placed on KEGG's reference pathway by orthology. The organism may not use every step.

Thiamine salvage pathway, HMP/HET => TMP (module M00899, partly present):
Step 3: 4-Amino-2-methyl-5-(phosphooxymethyl)pyrimidine <=> 4-Amino-5-hydroxymethyl-2-methylpyrimidine diphosphate. Reaction R04509 (HU754_026425), as in step 7 of module M00895.
Step 4: 4-Amino-5-hydroxymethyl-2-methylpyrimidine diphosphate + 4-Methyl-5-(2-phosphooxyethyl)thiazole <=> Thiamin monophosphate. 4-Amino-5-hydroxymethyl-2-methylpyrimidine diphosphate + 4-Methyl-5-(2-phosphooxyethyl)thiazole <=> Diphosphate + Thiamin monophosphate (R03223, EC 2.5.1.3). Catalysed by thiamine-phosphate pyrophosphorylase: thiE.

GABA biosynthesis, eukaryotes, putrescine => GABA (module M00135, partly present):
Step 1: Putrescine <=> N-Acetylputrescine. Reaction R01156. No gene is listed for this step.
Step 2: N-Acetylputrescine <=> N4-Acetylaminobutanal. N-Acetylputrescine + H2O + Oxygen <=> N4-Acetylaminobutanal + Ammonia + Hydrogen peroxide (R04025, EC 1.4.3.4). Catalysed by monoamine oxidase: HU754_028225.
Step 3: N4-Acetylaminobutanal <=> 4-Acetamidobutanoate. N4-Acetylaminobutanal + NAD+ + H2O <=> 4-Acetamidobutanoate + NADH + H+ (R05050, EC 1.2.1.3). Catalysed by aldehyde dehydrogenase (NAD+): HU754_014425.
Step 4: 4-Acetamidobutanoate <=> 4-Aminobutanoate. Reaction R01987. No gene is listed for this step.

Acylglycerol degradation (module M00098, partly present):
Step 1: Triacylglycerol <=> 1,2-Diacyl-sn-glycerol. Triacylglycerol + H2O <=> 1,2-Diacyl-sn-glycerol + Fatty acid (R02250, EC 3.1.1.3). Catalysed by triacylglycerol lipase: HU754_004280, HU754_013325.
Step 2: 1,2-Diacyl-sn-glycerol <=> 1-Acylglycerol. 1,2-Diacyl-sn-glycerol + H2O <=> 1-Acylglycerol + Fatty acid (R02687, EC 3.1.1.3). Catalysed by triacylglycerol lipase: HU754_004280, HU754_013325.
Step 3: 1-Acylglycerol <=> Glycerol. Reaction R01351. No gene is listed for this step.

Galactose degradation, Leloir pathway, galactose => alpha-D-glucose-1P (module M00632, partly present):
Step 1: D-Galactose <=> alpha-D-Galactose (R10619, EC 5.1.3.3). Catalysed by aldose 1-epimerase: HU754_019915, HU754_026175.
Step 2: alpha-D-Galactose <=> alpha-D-Galactose 1-phosphate. Reaction R01092. No gene is listed for this step.
Step 3: alpha-D-Galactose 1-phosphate + UDP-glucose <=> UDP-alpha-D-galactose + D-Glucose 1-phosphate. Reaction R00955. No gene is listed for this step.
Step 4: UDP-alpha-D-galactose <=> UDP-glucose. UDP-glucose <=> UDP-alpha-D-galactose (R00291, EC 5.1.3.2). Catalysed by UDP-glucose 4-epimerase: galE (HU754_020410), HU754_026875.

Glycogen degradation, glycogen => glucose-6P (module M00855, partly present):
Step 1: Starch <=> D-Glucose 1-phosphate. Starch + Orthophosphate <=> Amylose + D-Glucose 1-phosphate (R02111, EC 2.4.1.1). Catalysed by glycogen phosphorylase: HU754_002860; 4-alpha-glucanotransferase: malQ (HU754_015885).
Step 2: D-Glucose 1-phosphate <=> D-Glucose 6-phosphate (R08639, EC 5.4.2.2). Catalysed by phosphoglucomutase: pgm; phosphomannomutase / phosphoglucomutase: HU754_000145.

GDP-DDmanHep biosynthesis, sedoheptulose-7P => GDP-DDmanHep (module M01028, partly present):
Step 1: Sedoheptulose 7-phosphate <=> D-glycero-alpha-D-manno-Heptose 7-phosphate (R09769, EC 5.3.1.28). Catalysed by D-sedoheptulose 7-phosphate isomerase: HU754_024825.
Step 2: D-glycero-alpha-D-manno-Heptose 7-phosphate <=> D-glycero-alpha-D-manno-Heptose 1,7-bisphosphate. Reaction R09770. No gene is listed for this step.
Step 3: D-glycero-alpha-D-manno-Heptose 1,7-bisphosphate <=> D-glycero-alpha-D-manno-Heptose 1-phosphate. D-glycero-alpha-D-manno-Heptose 1,7-bisphosphate + H2O <=> D-glycero-alpha-D-manno-Heptose 1-phosphate + Orthophosphate (R09771, EC 3.1.3.83). Catalysed by D-glycero-D-manno-heptose 1,7-bisphosphate phosphatase: gmhB.
Step 4: D-glycero-alpha-D-manno-Heptose 1-phosphate <=> GDP-D-glycero-alpha-D-manno-heptose. Reaction R09772. No gene is listed for this step.

Further reactions:
  (25R)-3alpha,7alpha,12alpha-Trihydroxy-5beta-cholestan-26-oyl-CoA <=> (25S)-3alpha,7alpha,12alpha-Trihydroxy-5beta-cholestan-26-oyl-CoA (R08734, EC 5.1.99.4). Catalysed by alpha-methylacyl-CoA racemase: HU754_022370.
  (25R)-3alpha,7alpha-Dihydroxy-5beta-cholestanoyl-CoA <=> (25S)-3alpha,7alpha-Dihydroxy-5beta-cholestanoyl-CoA (R08739, EC 5.1.99.4). Catalysed by alpha-methylacyl-CoA racemase: HU754_022370.
  3-Oxopropanoate <=> 3-Hydroxypropanoate. 3-Hydroxypropanoate + NADP+ <=> 3-Oxopropanoate + NADPH + H+ (R09289, EC 1.1.1.-). Catalysed by 3-hydroxy acid dehydrogenase / malonic semialdehyde reductase: HU754_004210.
  3-Hydroxypropionyl-CoA <=> Propenoyl-CoA. 3-Hydroxypropionyl-CoA <=> Propenoyl-CoA + H2O (R03045, EC 4.2.1.17). Catalysed by enoyl-CoA hydratase: HU754_015430; 3-hydroxyacyl-CoA dehydrogenase / enoyl-CoA hydratase / 3-hydroxybutyryl-CoA epimerase: HU754_010275; 3-hydroxyacyl-CoA dehydrogenase / enoyl-CoA hydratase / 3-hydroxybutyryl-CoA epimerase / enoyl-CoA isomerase: fadB.
  Propenoyl-CoA <=> Propanoyl-CoA. Propanoyl-CoA + NADP+ <=> Propenoyl-CoA + NADPH + H+ (R00919, EC 1.3.1.-). Catalysed by acrylyl-CoA reductase (NADPH): HU754_013430.
  2-Hydroxymuconate <=> gamma-Oxalocrotonate (R03966, EC 5.3.2.6). Catalysed by 4-oxalocrotonate tautomerase: HU754_012895, HU754_015175.
  2-Hydroxy-5-methyl-cis,cis-muconate <=> 2-Oxo-5-methyl-cis-muconate (R05389, EC 5.3.2.6). Catalysed by 4-oxalocrotonate tautomerase: HU754_012895, HU754_015175.
  3-Oxo-OPC8-CoA <=> OPC6-CoA. OPC6-CoA + Acetyl-CoA <=> CoA + 3-Oxo-OPC8-CoA (R07891, EC 2.3.1.16). Catalysed by acetyl-CoA acyltransferase: fadA, HU754_021645.
  3-Oxo-OPC6-CoA <=> OPC4-CoA. OPC4-CoA + Acetyl-CoA <=> CoA + 3-Oxo-OPC6-CoA (R07895, EC 2.3.1.16). Catalysed by acetyl-CoA acyltransferase: fadA, HU754_021645.
  3-Oxo-OPC4-CoA <=> (+)-7-Isojasmonic acid CoA. (+)-7-Isojasmonic acid CoA + Acetyl-CoA <=> CoA + 3-Oxo-OPC4-CoA (R07899, EC 2.3.1.16). Catalysed by acetyl-CoA acyltransferase: fadA, HU754_021645.
  (R)-3-Hydroxybutanoyl-CoA <=> Crotonoyl-CoA. (R)-3-Hydroxybutanoyl-CoA <=> Crotonoyl-CoA + H2O (R03027, EC 4.2.1.55). Catalysed by 3-hydroxybutyryl-CoA dehydratase: HU754_022995.
  2-Oxoglutarate <=> L-Glutamate. L-Glutamate + NADP+ + H2O <=> 2-Oxoglutarate + Ammonia + NADPH + H+ (R00248, EC 1.4.1.13, 1.4.1.4). Catalysed by glutamate dehydrogenase (NADP+): gdhA (HU754_025890); glutamate synthase (NADPH) large chain: gltB (HU754_003175); glutamate synthase (NADPH) small chain: HU754_003180.
  D-Erythrose 4-phosphate + Glycerone phosphate <=> Sedoheptulose 1,7-bisphosphate. Sedoheptulose 1,7-bisphosphate <=> Glycerone phosphate + D-Erythrose 4-phosphate (R01829, EC 4.1.2.13). Catalysed by fructose-bisphosphate aldolase, class II: fba.
  trans-Anhydromevalonate 5-phosphate <=> Isopentenyl phosphate. trans-Anhydromevalonate 5-phosphate <=> Isopentenyl phosphate + CO2 (R12895, EC 4.1.1.126). Catalysed by flavin prenyltransferase: HU754_018430, ubiX.
  Phosphoenolpyruvate <=> Pyruvate. ATP + Pyruvate <=> ADP + Phosphoenolpyruvate (R00200, EC 2.7.1.40). Catalysed by pyruvate kinase: pyk (HU754_009515), pyk (HU754_023485).
  1,4-Dihydroxy-2-naphthoyl-CoA <=> 1,4-Dihydroxy-2-naphthoate. 1,4-Dihydroxy-2-naphthoyl-CoA + H2O <=> 1,4-Dihydroxy-2-naphthoate + CoA (R07262, EC 3.1.2.28). Catalysed by 1,4-dihydroxy-2-naphthoyl-CoA hydrolase: HU754_022215.
  2-Phosphoglycolate <=> Glycolate. 2-Phosphoglycolate + H2O <=> Glycolate + Orthophosphate (R01334, EC 3.1.3.18). Catalysed by phosphoglycolate phosphatase: HU754_001495, HU754_021985, HU754_027355.
  Glycolate + Oxygen <=> Glyoxylate + Hydrogen peroxide (R00475, EC 1.1.3.15). Catalysed by glycolate dehydrogenase FAD-linked subunit: glcD (HU754_018720); glycolate dehydrogenase FAD-binding subunit: glcE (HU754_018725); glycolate dehydrogenase iron-sulfur subunit: glcF (HU754_018730).
  Glyoxylate + L-Glutamate <=> 2-Oxoglutarate + Glycine. Glycine + 2-Oxoglutarate <=> Glyoxylate + L-Glutamate (R00372, EC 2.6.1.-). Catalysed by 2-aminoadipate transaminase: HU754_010140.
  Glyoxylate <=> Glycine. L-Alanine + Glyoxylate <=> Pyruvate + Glycine (R00369, EC 2.6.1.-). Catalysed by 2-aminoadipate transaminase: HU754_010140.
  Hydroxypyruvate <=> D-Glycerate. D-Glycerate + NADP+ <=> Hydroxypyruvate + NADPH + H+ (R01392, EC 1.1.1.79, 1.1.1.81). Catalysed by glyoxylate/hydroxypyruvate/2-ketogluconate reductase: HU754_006145.
  Uridine <=> alpha-D-Ribose 1-phosphate. Uridine + Orthophosphate <=> Uracil + alpha-D-Ribose 1-phosphate (R01876, EC 2.4.2.2). Catalysed by purine/pyrimidine-nucleoside phosphorylase: HU754_021005.
  D-Ribulose 1-phosphate <=> Glycerone phosphate. D-Ribulose 1-phosphate <=> Glycerone phosphate + Glycolaldehyde (R12696, EC 4.1.2.17). Catalysed by L-fuculose-phosphate aldolase: HU754_008020.
  Demethylmenaquinol <=> Menaquinol. Demethylmenaquinol + S-Adenosyl-L-methionine <=> Menaquinol + S-Adenosyl-L-homocysteine (R09736, EC 2.1.1.163). Catalysed by demethylmenaquinone methyltransferase / 2-methoxy-6-polyprenyl-1,4-benzoquinol methylase: ubiE.
  D-Xylulose <=> D-Xylulose 5-phosphate. ATP + D-Xylulose <=> ADP + D-Xylulose 5-phosphate (R01639, EC 2.7.1.17). Catalysed by xylulokinase: xylB (HU754_013770).
  5-Carboxy-2-pentenoyl-CoA <=> (3S)-3-Hydroxyadipyl-CoA. 5-Carboxy-2-pentenoyl-CoA + H2O <=> (3S)-3-Hydroxyadipyl-CoA (R06942, EC 4.2.1.17). Catalysed by enoyl-CoA hydratase: HU754_015430; 3-hydroxyacyl-CoA dehydrogenase / enoyl-CoA hydratase / 3-hydroxybutyryl-CoA epimerase: HU754_010275; 3-hydroxyacyl-CoA dehydrogenase / enoyl-CoA hydratase / 3-hydroxybutyryl-CoA epimerase / enoyl-CoA isomerase: fadB.
  (3S)-3-Hydroxyadipyl-CoA <=> 3-Oxoadipyl-CoA. (3S)-3-Hydroxyadipyl-CoA + NAD+ <=> 3-Oxoadipyl-CoA + NADH + H+ (R06941, EC 1.1.1.35). Catalysed by 3-hydroxyacyl-CoA dehydrogenase / enoyl-CoA hydratase / 3-hydroxybutyryl-CoA epimerase: HU754_010275; 3-hydroxyacyl-CoA dehydrogenase / enoyl-CoA hydratase / 3-hydroxybutyryl-CoA epimerase / enoyl-CoA isomerase: fadB.
  3-Oxoadipyl-CoA <=> Succinyl-CoA. Succinyl-CoA + Acetyl-CoA <=> CoA + 3-Oxoadipyl-CoA (R00829, EC 2.3.1.16). Catalysed by acetyl-CoA acyltransferase: fadA, HU754_021645.
  Coproporphyrin III <=> Fe-coproporphyrin III. Fe-coproporphyrin III + 2 H+ <=> Coproporphyrin III + Fe2+ (R11329, EC 4.99.1.9). Catalysed by protoporphyrin/coproporphyrin ferrochelatase: hemH.
  L-Galactose <=> L-Galactono-1,4-lactone. L-Galactose + NAD+ <=> L-Galactono-1,4-lactone + NADH + H+ (R07675, EC 1.1.1.122). Catalysed by D-threo-aldose 1-dehydrogenase: HU754_011855.
  Oxaloacetate <=> L-Aspartate. L-Aspartate + 2-Oxoglutarate <=> Oxaloacetate + L-Glutamate (R00355, EC 2.6.1.1). Catalysed by aspartate aminotransferase: HU754_009040.
  Pyruvate <=> L-Alanine. L-Alanine + 2-Oxoglutarate <=> Pyruvate + L-Glutamate (R00258, EC 2.6.1.2). Catalysed by alanine-synthesizing transaminase: HU754_021160.
  N-Acetyl-L-citrulline <=> L-Citrulline. N-Acetyl-L-citrulline + H2O <=> Acetate + L-Citrulline (R09107, EC 3.5.1.16). Catalysed by acetylornithine deacetylase: argE.
  Anthraniloyl-CoA <=> 2-Methylquinolin-4-ol. Anthraniloyl-CoA + 2 Malonyl-CoA <=> 2-Methylquinolin-4-ol + 3 CO2 + 3 CoA (R12049, EC 2.3.1.-). Catalysed by acyl carrier protein: HU754_003295, HU754_003300, HU754_007745, acpP (HU754_021945).
  Indoleglycerol phosphate <=> Indole. Indoleglycerol phosphate <=> Indole + D-Glyceraldehyde 3-phosphate (R02340, EC 4.2.1.20). Catalysed by tryptophan synthase alpha chain: trpA; tryptophan synthase beta chain: trpB.
  Acetyl phosphate <=> Acetyl-CoA. Acetyl-CoA + Orthophosphate <=> CoA + Acetyl phosphate (R00230, EC 2.3.1.8). Catalysed by phosphate acetyltransferase: pta (HU754_005855).
  Acetate <=> Acetyl-CoA. ATP + Acetate + CoA <=> AMP + Diphosphate + Acetyl-CoA (R00235, EC 6.2.1.1). Catalysed by acetyl-CoA synthetase: HU754_015450, acs (HU754_022675), acs (HU754_025560).
  5,10-Methylenetetrahydrofolate <=> 5-Methyltetrahydrofolate. 5-Methyltetrahydrofolate + NAD+ <=> 5,10-Methylenetetrahydrofolate + NADH + H+ (R07168, EC 1.5.1.54). Catalysed by methylenetetrahydrofolate reductase (NADH): metF (HU754_028200).
  L-4-Hydroxyphenylglycine + L-Arginine + L-Serine <=> Nocardicin G. 5 ATP + 3 L-4-Hydroxyphenylglycine + L-Arginine + L-Serine + H2O <=> 5 AMP + 5 Diphosphate + Nocardicin G + L-4-Hydroxyphenylglycyl-L-arginine (R10880). Catalysed by MbtH protein: HU754_020900.
  2-Dehydro-3-deoxy-D-gluconate <=> 2-Dehydro-3-deoxy-6-phospho-D-gluconate. ATP + 2-Dehydro-3-deoxy-D-gluconate <=> ADP + 2-Dehydro-3-deoxy-6-phospho-D-gluconate (R01541, EC 2.7.1.45). Catalysed by 2-dehydro-3-deoxygluconokinase: HU754_013255.
  D-Glyceraldehyde 3-phosphate <=> 3-Phospho-D-glycerate. D-Glyceraldehyde 3-phosphate + NADP+ + H2O <=> 3-Phospho-D-glycerate + NADPH + H+ (R01058, EC 1.2.1.9). Catalysed by glyceraldehyde-3-phosphate dehydrogenase (NADP+): HU754_016175.
  5-Aminopentanal <=> 5-Aminopentanoate. 5-Aminopentanal + NAD+ + H2O <=> 5-Aminopentanoate + NADH + H+ (R12215, EC 1.2.1.19). Catalysed by aminobutyraldehyde dehydrogenase: HU754_006750, HU754_006775.
  Thiamin monophosphate <=> Thiamine. Thiamin monophosphate + H2O <=> Thiamine + Orthophosphate (R02135, EC 3.1.3.100). Catalysed by ribosome biogenesis GTPase / thiamine phosphate phosphatase: rsgA (HU754_003685).
  UDP-N-acetyl-alpha-D-glucosamine <=> UDP-2-acetamido-2,6-dideoxy-beta-L-arabino-hexos-4-ulose. UDP-N-acetyl-alpha-D-glucosamine <=> UDP-2-acetamido-2,6-dideoxy-beta-L-arabino-hexos-4-ulose + H2O (R09697, EC 4.2.1.115). Catalysed by UDP-N-acetylglucosamine 4,6-dehydratase: pseB (HU754_009140).
  2-trans,6-trans-Farnesal <=> Farnesoic acid. 2-trans,6-trans-Farnesal + NAD+ + H2O <=> Farnesoic acid + NADH + H+ (R08146, EC 1.2.1.3). Catalysed by aldehyde dehydrogenase (NAD+): HU754_014425.
  Nicotinate <=> 6-Hydroxynicotinate. Nicotinate + H2O + 2 Ferricytochrome <=> 6-Hydroxynicotinate + 2 Ferrocytochrome + 2 H+ (R09473, EC 1.17.2.1). Catalysed by nicotinate dehydrogenase subunit A: HU754_014620; nicotinate dehydrogenase subunit B: HU754_014615.
  L-Threonine <=> 2-Oxobutanoate. L-Threonine <=> 2-Oxobutanoate + Ammonia (R00996, EC 4.3.1.19). Catalysed by threonine dehydratase: ilvA.
  L-Cystathionine <=> L-Cysteine. L-Cystathionine + H2O <=> L-Cysteine + Ammonia + 2-Oxobutanoate (R01001, EC 4.4.1.1). Catalysed by cystathionine gamma-lyase: HU754_017530.
  7,8-Dihydroneopterin 3'-triphosphate <=> 6-Pyruvoyltetrahydropterin. 7,8-Dihydroneopterin 3'-triphosphate <=> 6-Pyruvoyltetrahydropterin + Triphosphate (R04286, EC 4.2.3.12). Catalysed by 6-pyruvoyltetrahydropterin/6-carboxytetrahydropterin synthase: queD.
  Ammonia <=> L-Glutamine. ATP + L-Glutamate + Ammonia <=> ADP + Orthophosphate + L-Glutamine (R00253, EC 6.3.1.2). Catalysed by glutamine synthetase: glnA (HU754_002840), HU754_012295, HU754_012375, HU754_014245, HU754_015295, HU754_018660, HU754_022480, HU754_028800, HU754_028810.
  Pseudaminic acid <=> CMP-pseudaminic acid. Pseudaminic acid + CTP <=> CMP-pseudaminic acid + Diphosphate (R09843, EC 2.7.7.81). Catalysed by pseudaminic acid cytidylyltransferase: pseF (HU754_009155).
  L-Aspartate 4-semialdehyde <=> L-2,4-Diaminobutanoate. L-Glutamate + L-Aspartate 4-semialdehyde <=> 2-Oxoglutarate + L-2,4-Diaminobutanoate (R06977, EC 2.6.1.76). Catalysed by diaminobutyrate-2-oxoglutarate transaminase: HU754_020905.
  Propanoyl-CoA <=> Propenoyl-CoA. Electron-transferring flavoprotein + Propanoyl-CoA <=> Reduced electron-transferring flavoprotein + Propenoyl-CoA (R04432, EC 1.3.8.1). Catalysed by butyryl-CoA dehydrogenase: HU754_015435.
  3-Oxopropanoate <=> Acetyl-CoA. 3-Oxopropanoate + CoA + NAD+ <=> Acetyl-CoA + CO2 + NADH + H+ (R00705, EC 1.2.1.18, 1.2.1.27). Catalysed by malonate-semialdehyde dehydrogenase (acetylating) / methylmalonate-semialdehyde dehydrogenase: HU754_004875, HU754_004940.
  3-Oxopropanoate <=> Acetyl-CoA. 3-Oxopropanoate + CoA + NADP+ <=> Acetyl-CoA + CO2 + NADPH + H+ (R00706, EC 1.2.1.18). Catalysed by malonate-semialdehyde dehydrogenase (acetylating) / methylmalonate-semialdehyde dehydrogenase: HU754_004875, HU754_004940.
  5-Carboxymethyl-2-hydroxymuconate <=> 5-Carboxy-2-oxohept-3-enedioate (R04379, EC 5.3.3.10). Catalysed by 5-carboxymethyl-2-hydroxymuconate isomerase: HU754_008425.
  Acetoacetate <=> (R)-3-Hydroxybutanoate. (R)-3-Hydroxybutanoate + NAD+ <=> Acetoacetate + NADH + H+ (R01361, EC 1.1.1.30). Catalysed by 3-hydroxybutyrate dehydrogenase: hbdH (HU754_013285).
  3-Aminopropanal <=> beta-Alanine. 3-Aminopropanal + NAD+ + H2O <=> beta-Alanine + NADH + H+ (R00904, EC 1.2.1.3). Catalysed by aldehyde dehydrogenase (NAD+): HU754_014425.
  8-Amino-7-(carboxyamino)nonanoate <=> Dethiobiotin. 8-Amino-7-(carboxyamino)nonanoate + ATP <=> Dethiobiotin + ADP + Orthophosphate (R12934, EC 6.3.3.3). Catalysed by dethiobiotin synthetase: bioD.
  1D-myo-Inositol 3-phosphate <=> myo-Inositol. 1D-myo-Inositol 3-phosphate + H2O <=> myo-Inositol + Orthophosphate (R01187, EC 3.1.3.25). Catalysed by myo-inositol-1(or 4)-monophosphatase: HU754_024380.
  gamma-L-Glutamylputrescine <=> gamma-Glutamyl-gamma-aminobutyraldehyde. gamma-L-Glutamylputrescine + H2O + Oxygen <=> gamma-Glutamyl-gamma-aminobutyraldehyde + Ammonia + Hydrogen peroxide (R07415, EC 1.4.3.-). Catalysed by gamma-glutamylputrescine oxidase: HU754_000075, HU754_012305, HU754_012370, HU754_014235, HU754_015305, HU754_019440.
  L-Tyrosine <=> 3,4-Dihydroxy-L-phenylalanine. L-Tyrosine + Oxygen <=> 3,4-Dihydroxy-L-phenylalanine + H2O (R00731, EC 1.14.18.1). Catalysed by tyrosinase: HU754_014905, HU754_027935.
  (S)-Malate <=> Pyruvate + CO2. (S)-Malate + NADP+ <=> Pyruvate + CO2 + NADPH + H+ (R00216, EC 1.1.1.40). Catalysed by malate dehydrogenase (oxaloacetate-decarboxylating)(NADP+): HU754_003125.
  sn-Glycerol 3-phosphate <=> 1-Acyl-sn-glycerol 3-phosphate. sn-Glycerol 3-phosphate + Acyl-CoA <=> 1-Acyl-sn-glycerol 3-phosphate + CoA (R00851, EC 2.3.1.15). Catalysed by glycerol-3-phosphate O-acyltransferase: plsB (HU754_006955).
  1-Acyl-sn-glycerol 3-phosphate <=> Phosphatidate. Phosphatidate + CoA <=> 1-Acyl-sn-glycerol 3-phosphate + Acyl-CoA (R02241, EC 2.3.1.51). Catalysed by 1-acyl-sn-glycerol-3-phosphate acyltransferase: HU754_001070, HU754_010290.
  (S)-1-Pyrroline-5-carboxylate <=> L-Proline. L-Proline + NAD+ <=> (S)-1-Pyrroline-5-carboxylate + NADH + H+ (R01248, EC 1.5.1.2). Catalysed by pyrroline-5-carboxylate reductase: HU754_028385.
  N6-Hydroxy-L-lysine <=> N6-Acetyl-N6-hydroxy-L-lysine. Acetyl-CoA + N6-Hydroxy-L-lysine <=> CoA + N6-Acetyl-N6-hydroxy-L-lysine (R03168, EC 2.3.1.102). Catalysed by acetyl CoA:N6-hydroxylysine acetyl transferase: HU754_020955.
  3-(Methylthio)propanoyl-CoA <=> 3-(Methylthio)acryloyl-CoA. 3-(Methylthio)propanoyl-CoA + Acceptor <=> 3-(Methylthio)acryloyl-CoA + Reduced acceptor (R11130, EC 1.3.99.41). Catalysed by 3-(methylsulfanyl)propanoyl-CoA dehydrogenase: HU754_027635, HU754_027640, HU754_027655.
  Prephenate <=> 3-(4-Hydroxyphenyl)pyruvate. Prephenate + NAD+ <=> 3-(4-Hydroxyphenyl)pyruvate + CO2 + NADH + H+ (R01728, EC 1.3.1.12). Catalysed by cyclohexadieny/prephenate dehydrogenase / 3-phosphoshikimate 1-carboxyvinyltransferase: HU754_021540.
  4-Aminobutanoate <=> Succinate semialdehyde. 4-Aminobutanoate + 2-Oxoglutarate <=> Succinate semialdehyde + L-Glutamate (R01648, EC 2.6.1.19). Catalysed by 5-aminovalerate/4-aminobutyrate aminotransferase: gabT.
  Succinate semialdehyde <=> Succinate. Succinate semialdehyde + NAD+ + H2O <=> Succinate + NADH + H+ (R00713, EC 1.2.1.16, 1.2.1.24). Catalysed by succinate-semialdehyde dehydrogenase / glutarate-semialdehyde dehydrogenase: gabD, HU754_017885, HU754_026335; succinate-semialdehyde dehydrogenase: HU754_017790.
  Succinate semialdehyde <=> Succinate. Succinate semialdehyde + NADP+ + H2O <=> Succinate + NADPH + H+ (R00714, EC 1.2.1.16, 1.2.1.79). Catalysed by succinate-semialdehyde dehydrogenase / glutarate-semialdehyde dehydrogenase: gabD, HU754_017885, HU754_026335; succinate-semialdehyde dehydrogenase: HU754_017790.
  L-Ornithine <=> D-Ornithine (R00672, EC 5.1.1.10). Catalysed by amino-acid racemase: HU754_016080.
  L-Arogenate <=> L-Phenylalanine. L-Arogenate <=> L-Phenylalanine + H2O + CO2 (R00691, EC 4.2.1.51, 4.2.1.91). Catalysed by cyclohexadienyl dehydratase: HU754_020300; chorismate mutase / prephenate dehydratase: pheA.
  L-Ornithine <=> Putrescine. L-Ornithine <=> Putrescine + CO2 (R00670, EC 4.1.1.17). Catalysed by ornithine decarboxylase: HU754_005460.
  UDP-glucuronate <=> UDP-D-galacturonate (R01385, EC 5.1.3.6). Catalysed by UDP-glucuronate 4-epimerase: HU754_018870.
  Hexadecanoic acid <=> Palmitoyl-CoA. ATP + Hexadecanoic acid + CoA <=> AMP + Palmitoyl-CoA + Diphosphate (R01280, EC 6.2.1.3). Catalysed by long-chain-fatty-acid---CoA ligase: HU754_022220, fadD1 (HU754_022980), fadD2 (HU754_022985).
  Ubiquinone + NADH + H+ => Ubiquinol + NAD+. Ubiquinone + NADH + H+ + 4 H+ <=> Ubiquinol + NAD+ + 4 H+ (R11945, EC 7.1.1.2). Catalysed by NADH-quinone oxidoreductase subunit E: nuoE (HU754_011475); NADH-quinone oxidoreductase subunit F: nuoF (HU754_011470); NADH-quinone oxidoreductase subunit G: nuoG (HU754_011465); NADH-quinone oxidoreductase subunit H: nuoH (HU754_011460); NADH-quinone oxidoreductase subunit I: nuoI (HU754_011455); NADH-quinone oxidoreductase subunit J: nuoJ (HU754_011450); NADH-quinone oxidoreductase subunit K: nuoK (HU754_011445); NADH-quinone oxidoreductase subunit L: nuoL (HU754_011440); NADH-quinone oxidoreductase subunit M: nuoM (HU754_011435); NADH-quinone oxidoreductase subunit N: nuoN (HU754_011430); NADH-quinone oxidoreductase subunit C/D: nuoC (HU754_011480).
  D-Ribose 5-phosphate <=> 5-Phospho-alpha-D-ribose 1-diphosphate. ATP + D-Ribose 5-phosphate <=> AMP + 5-Phospho-alpha-D-ribose 1-diphosphate (R01049, EC 2.7.6.1). Catalysed by ribose-phosphate pyrophosphokinase: HU754_025185.
  2-Oxoadipate <=> Glutaryl-CoA. 2-Oxoadipate + CoA + NAD+ <=> Glutaryl-CoA + CO2 + NADH + H+ (R01933, EC 1.2.1.-). Catalysed by dihydrolipoyl dehydrogenase: lpdA; 2-oxoglutarate dehydrogenase E2 component (dihydrolipoamide succinyltransferase): odhB.
  3-Dehydroshikimate <=> 3,4-Dihydroxybenzoate. 3-Dehydroshikimate <=> 3,4-Dihydroxybenzoate + H2O (R01627, EC 4.2.1.118). Catalysed by 3-dehydroshikimate dehydratase: HU754_026050.
  Malonyl-[acyl-carrier protein] + Hexadecanoyl-[acp] <=> 3-Oxostearoyl-[acp]. Hexadecanoyl-[acp] + Malonyl-[acyl-carrier protein] <=> 3-Oxostearoyl-[acp] + Acyl-carrier protein + CO2 (R07762, EC 2.3.1.179, 2.3.1.41). Catalysed by 3-oxoacyl-[acyl-carrier-protein] synthase I: HU754_003230, fabB; 3-oxoacyl-[acyl-carrier-protein] synthase II: HU754_003215, HU754_004970, fabF.
  3-Oxostearoyl-[acp] <=> (3R)-3-Hydroxyoctadecanoyl-[acyl-carrier protein]. 3-Oxostearoyl-[acp] + NADPH + H+ <=> (3R)-3-Hydroxyoctadecanoyl-[acyl-carrier protein] + NADP+ (R07763, EC 1.1.1.100). Catalysed by 3-oxoacyl-[acyl-carrier protein] reductase: fabG, HU754_004715, HU754_004985, HU754_010350, HU754_014690, HU754_023765.
  (3R)-3-Hydroxyoctadecanoyl-[acyl-carrier protein] <=> (2E)-Octadecenoyl-[acp]. (3R)-3-Hydroxyoctadecanoyl-[acyl-carrier protein] <=> (2E)-Octadecenoyl-[acp] + H2O (R07764, EC 2.3.1.-, 4.2.1.-). Catalysed by 3-hydroxyacyl-[acyl-carrier-protein] dehydratase: fabZ.
  (2E)-Octadecenoyl-[acp] <=> Octadecanoyl-[acyl-carrier protein]. (2E)-Octadecenoyl-[acp] + NADH + H+ <=> Octadecanoyl-[acyl-carrier protein] + NAD+ (R07765, EC 1.3.1.9). Catalysed by enoyl-[acyl-carrier protein] reductase I: HU754_012625.
  Retinol <=> Retinal. Retinol + NAD+ <=> Retinal + NADH + H+ (R02124, EC 1.1.1.1). Catalysed by S-(hydroxymethyl)glutathione dehydrogenase / alcohol dehydrogenase: HU754_007150.
  CoA <=> Acyl-carrier protein. CoA + Apo-[acyl-carrier protein] <=> Adenosine 3',5'-bisphosphate + Acyl-carrier protein (R01625, EC 2.7.8.7). Catalysed by enterobactin synthetase component D / holo-[acyl-carrier protein] synthase: HU754_022405.
  Acyl-carrier protein <=> Pantetheine 4'-phosphate. Acyl-carrier protein + H2O <=> Pantetheine 4'-phosphate + Apo-[acyl-carrier protein] (R01623, EC 3.1.4.14). Catalysed by acyl carrier protein phosphodiesterase: HU754_007930.
  Pantetheine 4'-phosphate <=> Dephospho-CoA. Dephospho-CoA + H2O <=> Pantetheine 4'-phosphate + AMP (R03036, EC 3.6.1.9). Catalysed by nucleoside triphosphate diphosphatase: mazG (HU754_022275).
  Acetoacetyl-CoA <=> Acetoacetate. ATP + Acetoacetate + CoA <=> AMP + Diphosphate + Acetoacetyl-CoA (R01357, EC 6.2.1.16). Catalysed by acetoacetyl-CoA synthetase: HU754_013280.
  (S)-3-Hydroxybutanoyl-CoA <=> (R)-3-Hydroxybutanoyl-CoA (R03276, EC 5.1.2.3). Catalysed by 3-hydroxyacyl-CoA dehydrogenase / enoyl-CoA hydratase / 3-hydroxybutyryl-CoA epimerase: HU754_010275; 3-hydroxyacyl-CoA dehydrogenase / enoyl-CoA hydratase / 3-hydroxybutyryl-CoA epimerase / enoyl-CoA isomerase: fadB.
  (R)-3-Hydroxybutanoyl-CoA <=> Poly-beta-hydroxybutyrate. n (R)-3-Hydroxybutanoyl-CoA <=> Poly-beta-hydroxybutyrate + n CoA (R04254, EC 2.3.1.304). Catalysed by poly[(R)-3-hydroxyalkanoate] polymerase subunit PhaC: phaC (HU754_003070), phaC (HU754_003080).
  3-Oxopropanoate <=> beta-Alanine. L-Alanine + 3-Oxopropanoate <=> Pyruvate + beta-Alanine (R00907, EC 2.6.1.18). Catalysed by beta-alanine--pyruvate transaminase: HU754_004870.
  Propanoyl-CoA <=> Propanoyl phosphate. Propanoyl-CoA + Orthophosphate <=> Propanoyl phosphate + CoA (R00921, EC 2.3.1.8). Catalysed by phosphate acetyltransferase: pta.
  Propanoyl-CoA <=> 2-Methylacetoacetyl-CoA. Propanoyl-CoA + Acetyl-CoA <=> CoA + 2-Methylacetoacetyl-CoA (R00927, EC 2.3.1.16). Catalysed by acetyl-CoA acyltransferase: fadA, HU754_021645.
  Propanoyl-CoA <=> Enzyme N6-(S-propyldihydrolipoyl)lysine. Propanoyl-CoA + Enzyme N6-(dihydrolipoyl)lysine <=> CoA + Enzyme N6-(S-propyldihydrolipoyl)lysine (R10998, EC 2.3.1.168). Catalysed by 2-oxoisovalerate dehydrogenase E2 component (dihydrolipoyl transacylase): HU754_012070.
  Fumarate <=> L-Aspartate. L-Aspartate <=> Fumarate + Ammonia (R00490, EC 4.3.1.1). Catalysed by aspartate ammonia-lyase: HU754_000580.
  L-Glutamate <=> L-Glutamine. L-Glutamine + H2O <=> L-Glutamate + Ammonia (R00256, EC 3.5.1.2, 3.5.1.38, 6.3.5.5). Catalysed by glutaminase: glsB (HU754_018300); carbamoyl-phosphate synthase large subunit: carB; carbamoyl-phosphate synthase small subunit: carA; glutamin-(asparagin-)ase: HU754_019400.
  2-Oxoglutaramate <=> 2-Oxoglutarate. 2-Oxoglutaramate + H2O <=> 2-Oxoglutarate + Ammonia (R00269, EC 3.5.1.3). Catalysed by omega-amidase: HU754_024275.
  L-Glutamate <=> D-Glutamate (R00260, EC 5.1.1.3). Catalysed by glutamate racemase: murI (HU754_025140).
  2-Oxoglutarate <=> L-Glutamate. 2 L-Glutamate + NADP+ <=> L-Glutamine + 2-Oxoglutarate + NADPH + H+ (R00114, EC 1.4.1.13). Catalysed by glutamate synthase (NADPH) large chain: gltB; glutamate synthase (NADPH) small chain: HU754_003180.
  L-Glutamate <=> (S)-1-Pyrroline-5-carboxylate. (S)-1-Pyrroline-5-carboxylate + NAD+ + 2 H2O <=> L-Glutamate + NADH + H+ (R00707, EC 1.2.1.88). Catalysed by RHH-type transcriptional regulator, proline utilization regulon repressor / proline dehydrogenase / delta 1-pyrroline-5-carboxylate dehydrogenase: putA.
  2-Oxoglutarate <=> L-Glutamate. L-Glutamate + NAD+ + H2O <=> 2-Oxoglutarate + Ammonia + NADH + H+ (R00243, EC 1.4.1.2). Catalysed by glutamate dehydrogenase: HU754_017265.
  Glyoxylate <=> 2-Hydroxy-3-oxopropanoate. 2 Glyoxylate <=> 2-Hydroxy-3-oxopropanoate + CO2 (R00013, EC 4.1.1.47). Catalysed by tartronate-semialdehyde synthase: gcl (HU754_009535).
  2-Hydroxy-3-oxopropanoate <=> 2-Dehydro-3-deoxy-D-glucarate. 2-Hydroxy-3-oxopropanoate + Pyruvate <=> 2-Dehydro-3-deoxy-D-glucarate (R03277, EC 4.1.2.20). Catalysed by 2-dehydro-3-deoxyglucarate aldolase: HU754_026350.
  Glyoxylate <=> Glycolate. Glycolate + NADP+ <=> Glyoxylate + NADPH + H+ (R00465, EC 1.1.1.79). Catalysed by glyoxylate/hydroxypyruvate/2-ketogluconate reductase: HU754_006145.
  (4R)-4-Hydroxy-2-oxoglutarate <=> L-erythro-4-Hydroxyglutamate. L-erythro-4-Hydroxyglutamate + 2-Oxoglutarate <=> (4R)-4-Hydroxy-2-oxoglutarate + L-Glutamate (R05052, EC 2.6.1.1). Catalysed by aspartate aminotransferase: HU754_009040.
  L-erythro-4-Hydroxyglutamate <=> L-1-Pyrroline-3-hydroxy-5-carboxylate. L-1-Pyrroline-3-hydroxy-5-carboxylate + NAD+ + 2 H2O <=> L-erythro-4-Hydroxyglutamate + NADH + H+ (R04444, EC 1.2.1.88). Catalysed by RHH-type transcriptional regulator, proline utilization regulon repressor / proline dehydrogenase / delta 1-pyrroline-5-carboxylate dehydrogenase: putA.
  L-erythro-4-Hydroxyglutamate <=> L-1-Pyrroline-3-hydroxy-5-carboxylate. L-1-Pyrroline-3-hydroxy-5-carboxylate + NADP+ + 2 H2O <=> L-erythro-4-Hydroxyglutamate + NADPH + H+ (R04445, EC 1.2.1.88). Catalysed by RHH-type transcriptional regulator, proline utilization regulon repressor / proline dehydrogenase / delta 1-pyrroline-5-carboxylate dehydrogenase: putA.
  L-erythro-4-Hydroxyglutamate <=> L-4-Hydroxyglutamate semialdehyde. L-erythro-4-Hydroxyglutamate + NADH + H+ <=> L-4-Hydroxyglutamate semialdehyde + NAD+ + H2O (R05051, EC 1.2.1.88). Catalysed by RHH-type transcriptional regulator, proline utilization regulon repressor / proline dehydrogenase / delta 1-pyrroline-5-carboxylate dehydrogenase: putA.
  Glyoxylate <=> Glycolate. Glycolate + Acceptor <=> Glyoxylate + Reduced acceptor (R00476, EC 1.1.99.14). Catalysed by glycolate dehydrogenase FAD-linked subunit: glcD; glycolate dehydrogenase FAD-binding subunit: glcE; glycolate dehydrogenase iron-sulfur subunit: glcF.
  Glycolaldehyde <=> Glycolate. Glycolaldehyde + NAD+ + H2O <=> Glycolate + NADH + H+ (R01333, EC 1.2.1.21). Catalysed by lactaldehyde dehydrogenase / glycolaldehyde dehydrogenase: aldA (HU754_017860).
  Pyridoxine <=> Pyridoxine phosphate. ATP + Pyridoxine <=> ADP + Pyridoxine phosphate (R01909, EC 2.7.1.35). Catalysed by pyridoxine kinase: pdxY (HU754_000715).
  Hydroxypyruvate <=> 2-Hydroxy-3-oxopropanoate (R01394, EC 5.3.1.22). Catalysed by hydroxypyruvate isomerase: hyi (HU754_009530).
  Glycine <=> L-Threonine. L-Threonine <=> Glycine + Acetaldehyde (R00751, EC 4.1.2.48). Catalysed by threonine aldolase: ltaE (HU754_022595), HU754_027860.
  Glycine <=> Hydrogen cyanide. Glycine + 2 Acceptor <=> Hydrogen cyanide + CO2 + 2 Reduced acceptor (R05704, EC 1.4.99.5). Catalysed by hydrogen cyanide synthase HcnA: hcnA (HU754_011890); hydrogen cyanide synthase HcnB: hcnB (HU754_011895); hydrogen cyanide synthase HcnC: hcnC (HU754_011900).
  Ammonia <=> Carbamoyl phosphate. ATP + Ammonia + HCO3- <=> ADP + Carbamoyl phosphate + H2O (R00150, EC 2.7.2.2). Catalysed by carbamate kinase: arcC (HU754_023165).
  alpha-Aminopropiononitrile <=> Alanine. alpha-Aminopropiononitrile + 2 H2O <=> Alanine + Ammonia (R03542, EC 3.5.5.1). Catalysed by nitrilase: HU754_015760.
  gamma-Amino-gamma-cyanobutanoate <=> Glutamate. gamma-Amino-gamma-cyanobutanoate + 2 H2O <=> Glutamate + Ammonia (R01887, EC 3.5.5.1). Catalysed by nitrilase: HU754_015760.
  Oxaloacetate <=> Pyruvate. Oxaloacetate <=> Pyruvate + CO2 (R00217, EC 4.1.1.112). Catalysed by oxaloacetate decarboxylase: HU754_018685.
  Acetate <=> Acetyl adenylate. ATP + Acetate <=> Diphosphate + Acetyl adenylate (R00316, EC 6.2.1.1). Catalysed by acetyl-CoA synthetase: HU754_015450, acs.
  Acetyl adenylate <=> Acetyl-CoA. Acetyl adenylate + CoA <=> AMP + Acetyl-CoA (R00236, EC 6.2.1.1). Catalysed by acetyl-CoA synthetase: HU754_015450, acs.
  Acetaldehyde <=> Acetate. Acetaldehyde + NAD+ + H2O <=> Acetate + NADH + H+ (R00710, EC 1.2.1.3). Catalysed by aldehyde dehydrogenase (NAD+): HU754_014425.
  Acetaldehyde <=> Acetate. Acetaldehyde + NADP+ + H2O <=> Acetate + NADPH + H+ (R00711, EC 1.2.1.-). Catalysed by aldehyde dehydrogenase: HU754_026665.
  Acetaldehyde <=> Phosphonoacetaldehyde. Phosphonoacetaldehyde + H2O <=> Acetaldehyde + Orthophosphate (R00747, EC 3.11.1.1). Catalysed by phosphonoacetaldehyde hydrolase: HU754_011055.
